D-galacturonate degradation I in an organism or community that the file does not name
Subsystem of myb71 (jotech/gapseq), a genome-scale metabolic model of an organism or community that the file does not name. It holds 4 reactions and 3 genes.

reaction | equation | compartment | EC | gene rule | PMID
rxn00783_c0: 2-dehydro-3-deoxy-D-galactonate-6-phosphate D-glyceraldehyde-3-phosphate-lyase (pyruvate-forming) | 2-Dehydro-3-deoxy-D-galactonate 6-phosphate <=> Pyruvate + Glyceraldehyde3-phosphate | cytosol | 4.1.2.55, 4.1.2.21 | MYb71_2_551 | -
rxn03884_c0: 2-dehydro-3-deoxy-D-gluconate-6-phosphate D-glyceraldehyde-3-phosphate-lyase | 2-Keto-3-deoxy-6-phosphogluconate <=> Pyruvate + Glyceraldehyde3-phosphate | cytosol | 4.1.2.55, 4.1.2.14 | MYb71_2_551 | -
rxn15044_c0: D-4-Hydroxy-2-oxoglutarate glyoxylate-lyase | (2R)-2-hydroxy-4-oxopentanedioate <=> Pyruvate + Glyoxalate | cytosol | 4.1.1.112 | MYb71_1_2306 or MYb71_2_551 | -
rxn01122_c0: D-altronate hydro-lyase (2-dehydro-3-deoxy-D-gluconate-forming) | D-Altronate => H2O + 2-keto-3-deoxygluconate | cytosol | 4.2.1.7 | MYb71_2_892 | -